# Biosynthesis of cofactors - Echinicola strongylocentroti (part 2 of 2)
KEGG pathway est01240
Organism: Echinicola strongylocentroti (Prokaryotes > Bacteria > Bacteroidota > Echinicola)
Genes are placed on KEGG's reference pathway by orthology. The organism may not use every step.

Siroheme biosynthesis, glutamyl-tRNA => siroheme (module M00846, partly present)
Step 8: Sirohydrochlorin => Siroheme. Reaction R02864. No gene is listed for this step.

NAD biosynthesis, tryptophan => quinolinate => NAD (module M00912, partly present)
Step 1: L-Tryptophan => L-Formylkynurenine. L-Tryptophan + Oxygen <=> L-Formylkynurenine (R00678, EC 1.13.11.11). Catalysed by tryptophan 2,3-dioxygenase: DN752_21660.
Step 2: L-Formylkynurenine => L-Kynurenine. Reaction R01959. No gene is listed for this step.
Step 3: L-Kynurenine => 3-Hydroxy-L-kynurenine. L-Kynurenine + Oxygen + NADPH + H+ <=> 3-Hydroxy-L-kynurenine + NADP+ + H2O (R01960, EC 1.14.13.9). Catalysed by kynurenine 3-monooxygenase: DN752_13420.
Step 4: 3-Hydroxy-L-kynurenine => 3-Hydroxyanthranilate. 3-Hydroxy-L-kynurenine + H2O <=> 3-Hydroxyanthranilate + L-Alanine (R02668, EC 3.7.1.3). Catalysed by kynureninase: kynU (DN752_13415).
Step 5: 3-Hydroxyanthranilate => 2-Amino-3-carboxymuconate semialdehyde. 3-Hydroxyanthranilate + Oxygen <=> 2-Amino-3-carboxymuconate semialdehyde (R02665, EC 1.13.11.6). Catalysed by 3-hydroxyanthranilate 3,4-dioxygenase: DN752_13410.
Step 6: 2-Amino-3-carboxymuconate semialdehyde => Quinolinate. Quinolinate + H2O <=> 2-Amino-3-carboxymuconate semialdehyde (R04293). Non-enzymatic.
Step 7: Quinolinate => Nicotinate D-ribonucleotide. Nicotinate D-ribonucleotide + Diphosphate + CO2 <=> Quinolinate + 5-Phospho-alpha-D-ribose 1-diphosphate (R03348, EC 2.4.2.19). Catalysed by nicotinate-nucleotide pyrophosphorylase (carboxylating): nadC (DN752_12060).
Step 8: Nicotinate D-ribonucleotide => Deamino-NAD+. ATP + Nicotinate D-ribonucleotide <=> Diphosphate + Deamino-NAD+ (R03005, EC 2.7.7.18). Catalysed by nicotinate-nucleotide adenylyltransferase: DN752_07955.
Step 9: Deamino-NAD+ => NAD+. ATP + Deamino-NAD+ + L-Glutamine + H2O <=> AMP + Diphosphate + NAD+ + L-Glutamate (R00257, EC 6.3.5.1). Catalysed by NAD+ synthase (glutamine-hydrolysing): nadE (DN752_17180).

Thiamine biosynthesis, prokaryotes, AIR (+ DXP/tyrosine) => TMP/TPP (module M00127, partly present)
Step 1: Sulfur-carrier protein => Adenylyl-[sulfur-carrier protein]. Reaction R07459. No gene is listed for this step.
Step 2: Adenylyl-[sulfur-carrier protein] => Thiocarboxy-[sulfur-carrier protein]. Reaction R07461. No gene is listed for this step.
Step 3: New starting compound: L-Tyrosine => Iminoglycine. L-Tyrosine + S-Adenosyl-L-methionine + Reduced acceptor <=> Iminoglycine + 4-Cresol + 5'-Deoxyadenosine + L-Methionine + Acceptor (R10246, EC 4.1.99.19). Catalysed by 2-iminoacetate synthase: thiH (DN752_00185).
Step 4: 1-Deoxy-D-xylulose 5-phosphate + Iminoglycine + Thiocarboxy-[sulfur-carrier protein] => 2-[(2R,5Z)-2-Carboxy-4-methylthiazol-5(2H)-ylidene]ethyl phosphate. 1-Deoxy-D-xylulose 5-phosphate + Iminoglycine + Thiocarboxy-[sulfur-carrier protein] <=> 2-[(2R,5Z)-2-Carboxy-4-methylthiazol-5(2H)-ylidene]ethyl phosphate + Sulfur-carrier protein + 2 H2O (R10247, EC 2.8.1.10). Catalysed by thiazole synthase: DN752_00180.
Step 5: 2-[(2R,5Z)-2-Carboxy-4-methylthiazol-5(2H)-ylidene]ethyl phosphate => 2-(2-Carboxy-4-methylthiazol-5-yl)ethyl phosphate. Reaction R09977. No gene is listed for this step.
Step 6: New starting compound: Aminoimidazole ribotide => 4-Amino-2-methyl-5-(phosphooxymethyl)pyrimidine. Aminoimidazole ribotide + S-Adenosyl-L-methionine <=> 4-Amino-2-methyl-5-(phosphooxymethyl)pyrimidine + 5'-Deoxyadenosine + L-Methionine + Formate + CO (R03472, EC 4.1.99.17). Catalysed by phosphomethylpyrimidine synthase: DN752_00165.
Step 7: 4-Amino-2-methyl-5-(phosphooxymethyl)pyrimidine => 4-Amino-5-hydroxymethyl-2-methylpyrimidine diphosphate. ATP + 4-Amino-2-methyl-5-(phosphooxymethyl)pyrimidine <=> ADP + 4-Amino-5-hydroxymethyl-2-methylpyrimidine diphosphate (R04509, EC 2.7.4.7). Catalysed by hydroxymethylpyrimidine/phosphomethylpyrimidine kinase: thiD (DN752_07625).
Step 8: 4-Amino-5-hydroxymethyl-2-methylpyrimidine diphosphate + 2-(2-Carboxy-4-methylthiazol-5-yl)ethyl phosphate => Thiamin monophosphate. 4-Amino-5-hydroxymethyl-2-methylpyrimidine diphosphate + 2-(2-Carboxy-4-methylthiazol-5-yl)ethyl phosphate <=> Thiamin monophosphate + Diphosphate + CO2 (R10712, EC 2.5.1.3). Catalysed by thiamine-phosphate pyrophosphorylase: DN752_00170, DN752_00175, thiE (DN752_07630).
Step 9: Thiamin monophosphate => Thiamin diphosphate. ATP + Thiamin monophosphate <=> ADP + Thiamin diphosphate (R00617, EC 2.7.4.16). Catalysed by thiamine-monophosphate kinase: thiL (DN752_06995).

De novo pyrimidine biosynthesis, glutamine (+ PRPP) => UMP (module M00051, partly present)
Step 1: L-Glutamine => Carbamoyl phosphate. 2 ATP + L-Glutamine + HCO3- + H2O <=> 2 ADP + Orthophosphate + L-Glutamate + Carbamoyl phosphate (R00575, EC 6.3.5.5). Catalysed by carbamoyl-phosphate synthase large subunit: DN752_10180; carbamoyl-phosphate synthase small subunit: DN752_07670.
Step 2: Carbamoyl phosphate => N-Carbamoyl-L-aspartate. Carbamoyl phosphate + L-Aspartate <=> Orthophosphate + N-Carbamoyl-L-aspartate (R01397, EC 2.1.3.2). Catalysed by aspartate carbamoyltransferase catalytic subunit: DN752_06440.
Step 3: N-Carbamoyl-L-aspartate => (S)-Dihydroorotate. (S)-Dihydroorotate + H2O <=> N-Carbamoyl-L-aspartate (R01993, EC 3.5.2.3). Catalysed by dihydroorotase: DN752_06255, DN752_10080.
Step 4: (S)-Dihydroorotate => Orotate. (S)-Dihydroorotate + Quinone <=> Orotate + Hydroquinone (R01868, EC 1.3.5.2). Catalysed by dihydroorotate dehydrogenase: DN752_15045.
Step 5: Orotate + 5-Phospho-alpha-D-ribose 1-diphosphate => Orotidine 5'-phosphate. Orotidine 5'-phosphate + Diphosphate <=> Orotate + 5-Phospho-alpha-D-ribose 1-diphosphate (R01870, EC 2.4.2.10). Catalysed by orotate phosphoribosyltransferase: DN752_16715.
Step 6: Orotidine 5'-phosphate => UMP. Orotidine 5'-phosphate <=> UMP + CO2 (R00965, EC 4.1.1.23). Catalysed by orotidine-5'-phosphate decarboxylase: pyrF (DN752_15060).

Pimeloyl-ACP biosynthesis, BioC-BioH pathway, malonyl-ACP => pimeloyl-ACP (module M00572, partly present)
Step 1: Malonyl-[acyl-carrier protein] => Malonyl-[acp] methyl ester. Reaction R09543. No gene is listed for this step.
Step 2: Malonyl-[acp] methyl ester => 3-Ketoglutaryl-[acp] methyl ester. Malonyl-[acp] methyl ester + Malonyl-[acyl-carrier protein] <=> 3-Ketoglutaryl-[acp] methyl ester + CO2 + Acyl-carrier protein (R10115, EC 2.3.1.179). Catalysed by 3-oxoacyl-[acyl-carrier-protein] synthase II: fabF (DN752_11160), fabF (DN752_17190).
Step 3: 3-Ketoglutaryl-[acp] methyl ester => 3-Hydroxyglutaryl-[acp] methyl ester. 3-Ketoglutaryl-[acp] methyl ester + NADPH + H+ <=> 3-Hydroxyglutaryl-[acp] methyl ester + NADP+ (R10116, EC 1.1.1.100). Catalysed by 3-oxoacyl-[acyl-carrier protein] reductase: DN752_00815, DN752_05675, fabG (DN752_06200).
Step 4: 3-Hydroxyglutaryl-[acp] methyl ester => Enoylglutaryl-[acp] methyl ester. Reaction R10117. No gene is listed for this step.
Step 5: Enoylglutaryl-[acp] methyl ester => Glutaryl-[acp] methyl ester. Enoylglutaryl-[acp] methyl ester + NADPH + H+ <=> Glutaryl-[acp] methyl ester + NADP+ (R10118, EC 1.3.1.10). Catalysed by enoyl-[acyl-carrier protein] reductase I: DN752_15975.
Step 6: Glutaryl-[acp] methyl ester => 3-Ketopimeloyl-[acp] methyl ester. Glutaryl-[acp] methyl ester + Malonyl-[acyl-carrier protein] <=> 3-Ketopimeloyl-[acp] methyl ester + CO2 + Acyl-carrier protein (R10119, EC 2.3.1.179). Catalysed by 3-oxoacyl-[acyl-carrier-protein] synthase II: fabF.
Step 7: 3-Ketopimeloyl-[acp] methyl ester => 3-Hydroxypimeloyl-[acp] methyl ester. 3-Ketopimeloyl-[acp] methyl ester + NADPH + H+ <=> 3-Hydroxypimeloyl-[acp] methyl ester + NADP+ (R10120, EC 1.1.1.100). Catalysed by 3-oxoacyl-[acyl-carrier protein] reductase: DN752_00815, DN752_05675, fabG.
Step 8: 3-Hydroxypimeloyl-[acp] methyl ester => Enoylpimeloyl-[acp] methyl ester. Reaction R10121. No gene is listed for this step.
Step 9: Enoylpimeloyl-[acp] methyl ester => Pimeloyl-[acyl-carrier protein] methyl ester. Enoylpimeloyl-[acp] methyl ester + NADPH + H+ <=> Pimeloyl-[acyl-carrier protein] methyl ester + NADP+ (R10122, EC 1.3.1.10). Catalysed by enoyl-[acyl-carrier protein] reductase I: DN752_15975.
Step 10: Pimeloyl-[acyl-carrier protein] methyl ester => Pimeloyl-[acyl-carrier protein]. Reaction R09725. No gene is listed for this step.

Molybdenum cofactor biosynthesis, GTP => molybdenum cofactor (module M00880, partly present)
Step 1: GTP => (8S)-3',8-Cyclo-7,8-dihydroguanosine 5'-triphosphate. GTP + S-Adenosyl-L-methionine + Reduced acceptor <=> (8S)-3',8-Cyclo-7,8-dihydroguanosine 5'-triphosphate + 5'-Deoxyadenosine + L-Methionine + Acceptor (R09394, EC 4.1.99.22). Catalysed by GTP 3',8-cyclase: moaA (DN752_15450).
Step 2: (8S)-3',8-Cyclo-7,8-dihydroguanosine 5'-triphosphate => Precursor Z. (8S)-3',8-Cyclo-7,8-dihydroguanosine 5'-triphosphate + H2O <=> Precursor Z + Diphosphate (R11372, EC 4.6.1.17). Catalysed by cyclic pyranopterin monophosphate synthase: moaC (DN752_15445).
Step 3: Precursor Z => Molybdopterin. Precursor Z + 2 Thiocarboxy-[sulfur-carrier protein] <=> Molybdopterin + 2 Sulfur-carrier protein (R09395, EC 2.8.1.12). Catalysed by molybdopterin synthase catalytic subunit: DN752_05785, DN752_15455.
Step 4: Molybdopterin => Adenylated molybdopterin. Reaction R09726. No gene is listed for this step.
Step 5: Adenylated molybdopterin => Molybdoenzyme molybdenum cofactor. Adenylated molybdopterin + Molybdate <=> Molybdoenzyme molybdenum cofactor + AMP + H2O (R09735, EC 2.10.1.1). Catalysed by molybdopterin molybdotransferase: DN752_15430.

Coenzyme M biosynthesis (module M00358, partly present)
Step 1: Phosphoenolpyruvate => (2R)-O-Phospho-3-sulfolactate. (2R)-O-Phospho-3-sulfolactate <=> Sulfite + Phosphoenolpyruvate (R07476, EC 4.4.1.19). Catalysed by phosphosulfolactate synthase: DN752_12365.
Step 2: (2R)-O-Phospho-3-sulfolactate => (2R)-3-Sulfolactate. (2R)-O-Phospho-3-sulfolactate + H2O <=> (2R)-3-Sulfolactate + Orthophosphate (R05789, EC 3.1.3.71). Catalysed by 2-phosphosulfolactate phosphatase: DN752_07020.
Step 3: (2R)-3-Sulfolactate => 3-Sulfopyruvate. (2R)-3-Sulfolactate + NAD+ <=> 3-Sulfopyruvate + NADH + H+ (R07136, EC 1.1.1.337). Catalysed by L-2-hydroxycarboxylate dehydrogenase (NAD+): DN752_07350.
Step 4: 3-Sulfopyruvate => Sulfoacetaldehyde. Reaction R05774. No gene is listed for this step.
Step 5: Sulfoacetaldehyde => Coenzyme M. Reaction R09153. No gene is listed for this step.

C1-unit interconversion, prokaryotes (module M00140, partly present)
Step 1: Tetrahydrofolate => 5,10-Methylenetetrahydrofolate. 5,10-Methylenetetrahydrofolate + Glycine + H2O <=> Tetrahydrofolate + L-Serine (R00945, EC 2.1.2.1). Catalysed by glycine hydroxymethyltransferase: glyA (DN752_11965).
Step 2: 5,10-Methylenetetrahydrofolate <=> 5,10-Methenyltetrahydrofolate. 5,10-Methylenetetrahydrofolate + NADP+ <=> 5,10-Methenyltetrahydrofolate + NADPH (R01220, EC 1.5.1.5). Catalysed by methylenetetrahydrofolate dehydrogenase (NADP+) / methenyltetrahydrofolate cyclohydrolase: DN752_06345.
Step 3: 5,10-Methenyltetrahydrofolate <=> 10-Formyltetrahydrofolate. 5,10-Methenyltetrahydrofolate + H2O <=> 10-Formyltetrahydrofolate + H+ (R01655, EC 3.5.4.9). Catalysed by methylenetetrahydrofolate dehydrogenase (NADP+) / methenyltetrahydrofolate cyclohydrolase: DN752_06345.
Step 4: 10-Formyltetrahydrofolate => Tetrahydrofolate. Reaction R00943. No gene is listed for this step.

Further reactions
  2-Methoxy-6-all-trans-polyprenyl-1,4-benzoquinol => 5-Methoxy-2-methyl-3-(all-trans-polyprenyl)benzene-1,4-diol. S-Adenosyl-L-methionine + 2-Methoxy-6-all-trans-polyprenyl-1,4-benzoquinol <=> S-Adenosyl-L-homocysteine + 5-Methoxy-2-methyl-3-(all-trans-polyprenyl)benzene-1,4-diol (R09737, EC 2.1.1.201). Catalysed by demethylmenaquinone methyltransferase / 2-methoxy-6-polyprenyl-1,4-benzoquinol methylase: DN752_15105.
  Coproporphyrin III => Fe-coproporphyrin III. Fe-coproporphyrin III + 2 H+ <=> Coproporphyrin III + Fe2+ (R11329, EC 4.99.1.9). Catalysed by protoporphyrin/coproporphyrin ferrochelatase: DN752_09575.
  Glycine => Iminoglycine. Glycine + Oxygen <=> Iminoglycine + Hydrogen peroxide (R07463, EC 1.4.3.19). Catalysed by glycine oxidase: DN752_20480.
  D-Fructose 6-phosphate => D-Mannose 6-phosphate. D-Mannose 6-phosphate <=> D-Fructose 6-phosphate (R00772, EC 5.3.1.8). Catalysed by mannose-6-phosphate isomerase: DN752_03020.
  UDP-glucose => UDP-glucuronate. UDP-glucose + H2O + 2 NAD+ <=> UDP-glucuronate + 2 NADH + 2 H+ (R00286, EC 1.1.1.22). Catalysed by UDPglucose 6-dehydrogenase: DN752_02260, DN752_05670.
  D-Glucuronate => L-Gulonate. L-Gulonate + NADP+ <=> D-Glucuronate + NADPH + H+ (R01481, EC 1.1.1.2). Catalysed by alcohol dehydrogenase (NADP+): DN752_00195.
  L-Gulonate => L-Gulono-1,4-lactone. L-Gulono-1,4-lactone + H2O <=> L-Gulonate (R02933, EC 3.1.1.17). Catalysed by gluconolactonase: DN752_02175, DN752_08135.
  2-Oxo-3-hydroxy-4-phosphobutanoate <=> O-Phospho-4-hydroxy-L-threonine. O-Phospho-4-hydroxy-L-threonine + 2-Oxoglutarate <=> 2-Oxo-3-hydroxy-4-phosphobutanoate + L-Glutamate (R05085, EC 2.6.1.52). Catalysed by phosphoserine aminotransferase: DN752_15005.
  3-Amino-2-oxopropyl phosphate => Pyridoxine phosphate. 3-Amino-2-oxopropyl phosphate + 1-Deoxy-D-xylulose 5-phosphate <=> Pyridoxine phosphate + Orthophosphate + 2 H2O (R05838, EC 2.6.99.2). Catalysed by pyridoxine 5-phosphate synthase: DN752_09640.
  Pyridoxine phosphate => Pyridoxal phosphate. Pyridoxine phosphate + Oxygen <=> Hydrogen peroxide + Pyridoxal phosphate (R00278, EC 1.4.3.5). Catalysed by pyridoxamine 5'-phosphate oxidase: pdxH (DN752_00355).
  Thiamin monophosphate => Thiamine. Thiamin monophosphate + H2O <=> Thiamine + Orthophosphate (R02135, EC 3.1.3.1). Catalysed by alkaline phosphatase: DN752_19230.
  L-Tyrosine => Tyramine. L-Tyrosine <=> Tyramine + CO2 (R00736, EC 4.1.1.25). Catalysed by tyrosine decarboxylase / aspartate 1-decarboxylase: DN752_12380.
  3-Aminopropanal => beta-Alanine. 3-Aminopropanal + NAD+ + H2O <=> beta-Alanine + NADH + H+ (R00904, EC 1.2.1.3). Catalysed by aldehyde dehydrogenase (NAD+): DN752_13460.
  8-Amino-7-(carboxyamino)nonanoate => Dethiobiotin. 8-Amino-7-(carboxyamino)nonanoate + ATP <=> Dethiobiotin + ADP + Orthophosphate (R12934, EC 6.3.3.3). Catalysed by dethiobiotin synthetase: bioD.
  4-Amino-4-deoxychorismate => 4-Aminobenzoate. 4-Amino-4-deoxychorismate <=> 4-Aminobenzoate + Pyruvate (R05553, EC 4.1.3.38). Catalysed by 4-amino-4-deoxychorismate lyase: DN752_20500.
  Phylloquinone => Phylloquinol. Phylloquinone + NADH + H+ <=> Phylloquinol + NAD+ (R03816, EC 1.6.5.2). Catalysed by NAD(P)H dehydrogenase (quinone): DN752_04175, DN752_10050.
  Heme => Heme O. Heme + H2O + trans,trans-Farnesyl diphosphate <=> Heme O + Diphosphate (R07411, EC 2.5.1.141). Catalysed by heme o synthase: cyoE (DN752_16190).
  GTP => 7,8-Dihydroneopterin 3'-triphosphate. GTP + H2O <=> 7,8-Dihydroneopterin 3'-triphosphate + Formate (R00424, EC 3.5.4.16). Catalysed by GTP cyclohydrolase IA: DN752_16360.
  7,8-Dihydroneopterin 3'-triphosphate => 6-Pyruvoyltetrahydropterin. 7,8-Dihydroneopterin 3'-triphosphate <=> 6-Pyruvoyltetrahydropterin + Triphosphate (R04286, EC 4.2.3.12). Catalysed by 6-pyruvoyltetrahydropterin/6-carboxytetrahydropterin synthase: DN752_06320.
  4-Methyl-5-(2-phosphooxyethyl)thiazole + 4-Amino-5-hydroxymethyl-2-methylpyrimidine diphosphate => Thiamin monophosphate. 4-Amino-5-hydroxymethyl-2-methylpyrimidine diphosphate + 4-Methyl-5-(2-phosphooxyethyl)thiazole <=> Diphosphate + Thiamin monophosphate (R03223, EC 2.5.1.3). Catalysed by thiamine-phosphate pyrophosphorylase: DN752_00170, DN752_00175, thiE.
  Menaquinone => Menaquinol. Menaquinone + H+ + NADH <=> Menaquinol + NAD+ (R02964, EC 1.6.5.2). Catalysed by NAD(P)H dehydrogenase (quinone): DN752_04175, DN752_10050.
  NAD+ => NADP+. ATP + NAD+ <=> ADP + NADP+ (R00104, EC 2.7.1.23). Catalysed by NAD+ kinase: DN752_09615.
  Dihydrofolate <=> Folate. Dihydrofolate + NAD+ <=> Folate + NADH + H+ (R02235, EC 1.5.1.3). Catalysed by dihydrofolate reductase: DN752_18225.
  Folate => Tetrahydrofolate. Tetrahydrofolate + 2 NAD+ <=> Folate + 2 NADH + 2 H+ (R00937, EC 1.5.1.3). Catalysed by dihydrofolate reductase: DN752_18225.
  Tetrahydrofolate <=> THF-L-glutamate. ATP + Tetrahydrofolate + L-Glutamate <=> ADP + Orthophosphate + THF-L-glutamate (R00942, EC 6.3.2.17). Catalysed by dihydrofolate synthase / folylpolyglutamate synthase: DN752_00895.
  Folate => Tetrahydrofolate. Tetrahydrofolate + 2 NADP+ <=> Folate + 2 NADPH + 2 H+ (R00940, EC 1.5.1.3). Catalysed by dihydrofolate reductase: DN752_18225.
  Dihydrofolate <=> Folate. Dihydrofolate + NADP+ <=> Folate + NADPH + H+ (R02236, EC 1.5.1.3). Catalysed by dihydrofolate reductase: DN752_18225.
  UDP-glucuronate <=> UDP-D-galacturonate (R01385, EC 5.1.3.6). Catalysed by UDP-glucuronate 4-epimerase: DN752_02345, DN752_17260.
  Thiamine => 5-(2-Hydroxyethyl)-4-methylthiazole + 4-Amino-5-hydroxymethyl-2-methylpyrimidine. Thiamine + H2O <=> 4-Amino-5-hydroxymethyl-2-methylpyrimidine + 5-(2-Hydroxyethyl)-4-methylthiazole + H+ (R02133, EC 3.5.99.2). Catalysed by thiaminase (transcriptional activator TenA): tenA (DN752_07620).
  4-Amino-5-hydroxymethyl-2-methylpyrimidine => 4-Amino-2-methyl-5-(phosphooxymethyl)pyrimidine. ATP + 4-Amino-5-hydroxymethyl-2-methylpyrimidine <=> ADP + 4-Amino-2-methyl-5-(phosphooxymethyl)pyrimidine (R03471, EC 2.7.1.49). Catalysed by hydroxymethylpyrimidine/phosphomethylpyrimidine kinase: thiD.
  5-(2-Hydroxyethyl)-4-methylthiazole => 4-Methyl-5-(2-phosphooxyethyl)thiazole. ATP + 5-(2-Hydroxyethyl)-4-methylthiazole <=> ADP + 4-Methyl-5-(2-phosphooxyethyl)thiazole (R04448, EC 2.7.1.50). Catalysed by hydroxyethylthiazole kinase: DN752_07635.
  Enzyme N6-(dihydrolipoyl)lysine <=> Enzyme N6-(lipoyl)lysine. Enzyme N6-(dihydrolipoyl)lysine + NAD+ <=> Enzyme N6-(lipoyl)lysine + NADH + H+ (R07618, EC 1.8.1.4). Catalysed by dihydrolipoyl dehydrogenase: lpdA (DN752_06195), lpdA (DN752_10200).
  L-Methionine => S-Adenosyl-L-methionine. Orthophosphate + Diphosphate + S-Adenosyl-L-methionine <=> ATP + L-Methionine + H2O (R00177, EC 2.5.1.6). Catalysed by S-adenosylmethionine synthetase: DN752_09805.
  Nicotinamide => Nicotinate. Nicotinamide + H2O <=> Nicotinate + Ammonia (R01268, EC 3.5.1.19). Catalysed by nicotinamidase/pyrazinamidase: DN752_21220.
  Nicotinate => Nicotinate D-ribonucleotide. Nicotinate D-ribonucleotide + Diphosphate + ADP + Orthophosphate <=> Nicotinate + 5-Phospho-alpha-D-ribose 1-diphosphate + ATP + H2O + H+ (R01724, EC 6.3.4.21). Catalysed by nicotinate phosphoribosyltransferase: DN752_21215.
  Cob(I)alamin => Cobamide coenzyme. ATP + Cob(I)alamin <=> Triphosphate + Cobamide coenzyme (R01492, EC 2.5.1.17). Catalysed by cob(I)alamin adenosyltransferase: DN752_16660.
  L-Cysteine => [Enzyme]-S-sulfanylcysteine. [Enzyme]-cysteine + L-Cysteine <=> [Enzyme]-S-sulfanylcysteine + L-Alanine (R07460, EC 2.8.1.7). Catalysed by cysteine desulfurase: DN752_05840, DN752_12950.
  7,8-Dihydrobiopterin => Tetrahydrobiopterin. Tetrahydrobiopterin + NADP+ <=> 7,8-Dihydrobiopterin + NADPH + H+ (R11765, EC 1.5.1.3). Catalysed by dihydrofolate reductase: DN752_18225.
  THF-polyglutamate <=> THF-polyglutamate. ATP + THF-polyglutamate(n) + L-Glutamate <=> ADP + Orthophosphate + THF-polyglutamate(n+1) (R04241, EC 6.3.2.17). Catalysed by dihydrofolate synthase / folylpolyglutamate synthase: DN752_00895.

Modules complete in this genome
  Tetrahydrofolate biosynthesis, GTP => THF (M00126)
  Adenine ribonucleotide biosynthesis, IMP => ADP,ATP (M00049)
  Pyrimidine ribonucleotide biosynthesis, UMP => UDP/UTP,CDP/CTP (M00052)
  Pantothenate biosynthesis, valine/L-aspartate => pantothenate (M00119)
  Coenzyme A biosynthesis, pantothenate => CoA (M00120)
  Heme biosynthesis, plants and bacteria, glutamate => heme (M00121)
  Biotin biosynthesis, pimeloyl-ACP/CoA => biotin (M00123)
  Lipoic acid biosynthesis, plants and bacteria, octanoyl-ACP => dihydrolipoyl-E2/H (M00881)
